Isoquinoline alkaloid biosynthesis in Dyadobacter fermentans (strain ATCC 700827 / DSM 18053 / NS114)
Subsystem of Path2Models BMID000000140787, a genome-scale metabolic model of Dyadobacter fermentans (strain ATCC 700827 / DSM 18053 / NS114). It holds 5 reactions and 7 genes.
The model assigns no subsystems; reactions are grouped by the KEGG pathway of their KEGG reaction, so a group may be only a fragment of its pathway. Arrows are two-way because the pipeline did not curate directions.

reaction | equation | compartment | EC | gene rule | PMID
L-tyrosine:2-oxoglutarate aminotransferase | 2-oxoglutarate + L-tyrosine zwitterion <-> 3-(4-hydroxyphenyl)pyruvate + L-glutamate | intracellular | 2.6.1.1, 2.6.1.5, 2.6.1.57, 2.6.1.9 | Dfer_3724 or Dfer_1138 or Dfer_2627 | -
L-Tyrosine:oxygen oxidoreductase (deaminating) | H(+) + H2O + dioxygen + L-tyrosine zwitterion <-> H(+) + NH4(+) + 3-(4-hydroxyphenyl)pyruvate + hydrogen peroxide | intracellular | 1.4.3.2 | Dfer_1138 or Dfer_2627 or Dfer_3724 | -
4-(2-Aminoethyl)-1,2-benzenediol:oxygen oxidoreductase(deaminating)(flavin-containing) | H2O + dopamine + dioxygen <-> 3,4-dihydroxyphenylacetaldehyde + NH4(+) + hydrogen peroxide | intracellular | 1.4.3.21, 1.4.3.4, 1.4.3.6, 1.4.9.2 | Dfer_2278 or Dfer_5079 | -
Monophenol,L-dopa:oxygen oxidoreductase | H2O + dopamine + NAD(+) <-> H(+) + NADH(2-) + dioxygen + tyramine | intracellular | 1.14.13.-, 1.14.18.1 | Dfer_1836 | -
1,2-Benzenediol:oxygen oxidoreductase | dioxygen + 2 L-tyrosine zwitterion <-> 2 L-dopa zwitterion | intracellular | 1.10.3.1, 1.14.18.1 | Dfer_1836 or MetaCyc_GI24_1842_MONOMER | -